Phenylalanine metabolism in Corynebacterium ulcerans 809
Subsystem of AGORA2 Corynebacterium ulcerans 809, a genome-scale metabolic model of Corynebacterium ulcerans 809, version 2.01. It holds 12 reactions and 14 genes.

reaction | equation | compartment | EC | gene rule | PMID
DDPA: 3-deoxy-D-arabino-heptulosonate 7-phosphate synthetase | D-Erythrose 4-phosphate + H2O + Phosphoenolpyruvate → 2-Dehydro-3-deoxy-D-arabino-heptonate 7-phosphate + phosphate | cytosol | 4.1.2.15 | g.3796.peg.769 and unknown genes | -
DHQS: 3-dehydroquinate synthase | 2-Dehydro-3-deoxy-D-arabino-heptonate 7-phosphate → 3-Dehydroquinate + phosphate | cytosol | 4.2.3.4 | g.3796.peg.293 | -
DHQTi: 3-dehydroquinate dehydratase, irreversible | 3-Dehydroquinate → 3-Dehydroshikimate + H2O | cytosol | 4.2.1.10 | g.3796.peg.398 | -
SHK3Dr: shikimate dehydrogenase | 3-Dehydroshikimate + H+ + NADPH ⇌ NADP+ + Shikimate | cytosol | 1.1.1.25 | g.3796.peg.845 or g.3796.peg.2049 | -
SHKK: shikimate kinase | ATP + Shikimate → ADP + H+ + Shikimate 5-phosphate | cytosol | 2.7.1.71 | 945711.3.1292_1.peg | -
PSCVT: 3-phosphoshikimate 1-carboxyvinyltransferase | Phosphoenolpyruvate + Shikimate 5-phosphate ⇌ 5-O-(1-Carboxyvinyl)-3-phosphoshikimate + phosphate | cytosol | 2.5.1.19 | 945711.3.602_6.peg | -
CHORS: chorismate synthase | 5-O-(1-Carboxyvinyl)-3-phosphoshikimate → chorismate + phosphate | cytosol | 4.2.3.5 | 945711.3.1293_9.peg | -
CHORM: chorismate mutase | chorismate → Prephenate | cytosol | 5.4.99.5 | 945711.3.713_10.peg | -
LARGNAT: L-arogenate:2-oxoglutarate aminotransferase | L-Arogenate + Oxaloacetate ⇌ L-aspartate + Prephenate | cytosol | 2.6.1.57 | 945711.3.1523_20.peg or 945711.3.179_17.peg or 945711.3.2085_21.peg | -
PPNDH: prephenate dehydratase | H+ + Prephenate → CO2 + H2O + keto-phenylpyruvate | cytosol | 4.2.1.51 | 945711.3.2148_13.peg | -
PHETA1: Phenylalanine Transaminase | 2-Oxoglutarate + L-phenylalanine ⇌ L-glutamate + keto-phenylpyruvate | cytosol | 2.6.1.1, 2.6.1.42, 2.6.1.5, 2.6.1.57, 2.6.1.58, 2.6.1.9 | 945711.3.1523_20.peg or 945711.3.179_17.peg or 945711.3.2085_21.peg | -
PHYCBOXL: L-Phenylalanine Carboxy-Lyase | H+ + L-phenylalanine → CO2 + 2-phenylethanamine | cytosol | 4.1.1.28, 4.1.1.53 | g.3796.peg.217 | -

Genes: 945711.3.713_10.peg, 945711.3.1293_9.peg, g.3796.peg.769, g.3796.peg.293, g.3796.peg.398, 945711.3.1523_20.peg, 945711.3.179_17.peg, 945711.3.2085_21.peg, g.3796.peg.217, 945711.3.2148_13.peg, 945711.3.602_6.peg, g.3796.peg.845, g.3796.peg.2049, 945711.3.1292_1.peg